Pathway: Lysosome - Enterococcus faecalis DENG1
KEGG pathway efn04142
Organism: Enterococcus faecalis DENG1 (Prokaryotes > Bacteria > Bacilli > Enterococcus)
Projected from a reference pathway through KEGG orthologs, so not all of it need apply to this organism.
Class: Cellular Processes > Transport and catabolism

## Genes
- DENG_01510: putative integral membrane protein [K24915]
- hexa_b (DENG_00116): Glycosyl hydrolase, family 20 [K12373; EC 3.2.1.52]
- ansA (DENG_01300): N4--L-asparaginase, putative [K01444; EC 3.5.1.26]
